Pathway: Carotenoid biosynthesis - Lacinutrix sp. WUR7
KEGG pathway lacw00906
Organism: Lacinutrix sp. WUR7 (Prokaryotes > Bacteria > Bacteroidota > Lacinutrix)
Projected from a reference pathway through KEGG orthologs, so not all of it need apply to this organism.
Only part of this genome's gene assignments is listed here.
Class: Metabolism > Metabolism of terpenoids and polyketides

## Reactions
15-cis-Phytoene => all-trans-Phytofluene. 15-cis-Phytoene + Acceptor <=> all-trans-Phytofluene + Reduced acceptor (R09692, EC 1.3.99.28, 1.3.99.29, 1.3.99.31). Catalysed by phytoene desaturase: crtI (FG167_07740).
all-trans-Phytofluene => all-trans-zeta-Carotene. all-trans-Phytofluene + Acceptor <=> all-trans-zeta-Carotene + Reduced acceptor (R04787, EC 1.3.99.28, 1.3.99.29, 1.3.99.31). Catalysed by phytoene desaturase: crtI.
all-trans-zeta-Carotene => all-trans-Neurosporene. all-trans-zeta-Carotene + Reduced acceptor + Oxygen <=> all-trans-Neurosporene + 2 H2O + Acceptor (R04798, EC 1.3.99.26, 1.3.99.28, 1.3.99.31). Catalysed by phytoene desaturase: crtI.
all-trans-Neurosporene => Lycopene. all-trans-Neurosporene + Reduced acceptor + Oxygen <=> Lycopene + Acceptor + 2 H2O (R04800, EC 1.3.99.26, 1.3.99.31). Catalysed by phytoene desaturase: crtI.
